Model Exported from COBRA Toolbox (emilpaulitz/PCM): MetaCyc:NAD salvage pathway V (PNC V cycle)
Organism: an organism or community that the file does not name
4 reactions.

reaction | equation | compartment | EC | gene rule | PMID
R00257: deamido-NAD+:L-glutamine amido-ligase (AMP-forming) | H2O, water + Adenosine 5-triphosphate + Glutamine + Deamino-NAD+ + 0.44804 prot_standard => Adenosine 5-monophosphate + Diphosphate, Pyrophosphate + Glutamate + H+, proton + NAD+ | chloroplast | 6.3.5.1 | - | -
R01268: nicotinamide amidohydrolase | H2O, water + H+, proton + Nicotinamide + 0.44804 prot_standard => Nicotinate + Ammonia | chloroplast | 3.5.1.19 | - | -
R01724: 5-phospho-alpha-D-ribose 1-diphosphate:nicotinate ligase (ADP, diphosphate-forming) | H2O, water + Adenosine 5-triphosphate + Nicotinate + 5-Phosphoribosyl 1-pyrophosphate + 0.44804 prot_standard => Adenosine 5-diphosphate + Orthophosphate + Diphosphate, Pyrophosphate + H+, proton + Nicotinic acid ribonucleotide | chloroplast | 6.3.4.21 | - | -
R03005: ATP:nicotinamide-nucleotide adenylyltransferase | Adenosine 5-triphosphate + H+, proton + Nicotinic acid ribonucleotide + 0.44804 prot_standard => Diphosphate, Pyrophosphate + Deamino-NAD+ | chloroplast | 2.7.7.1, 2.7.7.18 | - | -